A KEGG organism pathway
Organism: Acinetobacter sp. LUNF3 (Prokaryotes > Bacteria > other Gammaproteobacteria > Acinetobacter)
Derived from the reference map by orthology, which does not show that the pathway is active here.
Only part of this genome's gene assignments is listed here.

[Reactions]
* Succinate + Quinone => Fumarate + Hydroquinone. Quinone + Succinate <=> Hydroquinone + Fumarate (R02164, EC 1.3.5.1). Catalysed by succinate dehydrogenase cytochrome b subunit: sdhC (MN200_11945); succinate dehydrogenase membrane anchor subunit: sdhD (MN200_11940).
* Ubiquinone + NADH + H+ => Ubiquinol + NAD+. Ubiquinone + NADH + H+ + 4 H+ <=> Ubiquinol + NAD+ + 4 H+ (R11945, EC 7.1.1.2). Catalysed by NADH-quinone oxidoreductase subunit E: nuoE (MN200_12430); NADH-quinone oxidoreductase subunit F: nuoF (MN200_12425); NADH-quinone oxidoreductase subunit G: nuoG (MN200_12420); NADH-quinone oxidoreductase subunit H: nuoH (MN200_12415); NADH-quinone oxidoreductase subunit I: nuoI (MN200_12410); NADH-quinone oxidoreductase subunit J: nuoJ (MN200_12405); NADH-quinone oxidoreductase subunit K: nuoK (MN200_12400); NADH-quinone oxidoreductase subunit L: nuoL (MN200_12395); NADH-quinone oxidoreductase subunit M: nuoM (MN200_12390); NADH-quinone oxidoreductase subunit N: nuoN (MN200_12385).

[Other genes on the map]
* cydX (MN200_09530): cytochrome bd-I ubiquinol oxidase subunit X [K00424; EC 7.1.1.7]
* cydB (MN200_04325): cytochrome bd ubiquinol oxidase subunit II [K00426; EC 7.1.1.7]
* cydB (MN200_09525): cytochrome bd ubiquinol oxidase subunit II [K00426; EC 7.1.1.7]
* ppk1 (MN200_05245): polyphosphate kinase [K00937; EC 2.7.4.1]
* ppk1 (MN200_15710): polyphosphate kinase [K00937; EC 2.7.4.1]
* ppa (MN200_01025): inorganic pyrophosphatase [K01507; EC 3.6.1.1]
* atpB (MN200_00795): F-type H+-transporting ATPase subunit a [K02108]
* atpE (MN200_00800): F-type H+-transporting ATPase subunit c [K02110]
* atpA (MN200_00815): F-type H+/Na+-transporting ATPase subunit alpha [K02111; EC 7.1.2.2, 7.2.2.1]
* atpD (MN200_00825): F-type H+/Na+-transporting ATPase subunit beta [K02112; EC 7.1.2.2, 7.2.2.1]
* atpG (MN200_00820): F-type H+-transporting ATPase subunit gamma [K02115]
* cyoE (MN200_10075): heme o synthase [K02257; EC 2.5.1.141]
* cyoB (MN200_10060): cytochrome o ubiquinol oxidase subunit I [K02298; EC 7.1.1.3]

This pathway is Oxidative phosphorylation - Acinetobacter sp. LUNF3.
KEGG pathway acif00190
Class: Metabolism > Energy metabolism

[Modules complete in this genome]
* NADH:quinone oxidoreductase, prokaryotes (M00144)
* Succinate dehydrogenase, prokaryotes (M00149)
* F-type ATPase, prokaryotes and chloroplasts (M00157)
